One subsystem of AGORA 1.03 Clostridiales sp. 1_7_47FAA, a genome-scale metabolic model of Clostridiales sp. 1_7_47FAA: 16 reactions and 17 genes.

1. Cytosine Deaminase, EC 3.5.4.1
   cytosine + Water + proton → Ammonium + uracil  (cytosol)
   Genes: 457421.5.peg.2505 or 457421.5.peg.4186

2. Pyrimidine-Nucleoside Phosphorylase (Uracil), EC 2.4.2.2, 2.4.2.3
   hydrogenphosphate + Uridine ⇌ alpha-D-Ribose 1-phosphate + uracil  (cytosol)
   Genes: 457421.5.peg.1660 or (457421.5.peg.1903 and 457421.5.peg.1904) or 457421.5.peg.1910 or 457421.5.peg.2083 or 457421.5.peg.378

3. pyrimidine nucleoside phosphorylase cytosine
   cytosine + alpha-D-Ribose 1-phosphate ⇌ Cytidine + hydrogenphosphate  (cytosol)
   Genes: 457421.5.peg.2083

4. Cytidine Deaminase, EC 3.5.4.5
   Cytidine + Water + proton → Ammonium + Uridine  (cytosol)
   Genes: 457421.5.peg.2084

5. DCMP Deaminase, EC 3.5.4.12
   dCMP + Water + proton ⇌ dUMP + Ammonium  (cytosol)
   Genes: 457421.5.peg.5479

6. 5-Nucleotidase (dUMP), EC 3.1.3.5, 3.1.3.89
   dUMP + Water → Deoxyuridine + hydrogenphosphate  (cytosol)
   Genes: 457421.5.peg.2943 or 457421.5.peg.3928

7. Dihydropyrimidinase (5, 6-Dihydrouracil), EC 3.5.2.2
   5,6-dihydrouracil + Water → N-carbamoyl-beta-alaninate + proton  (cytosol)
   Genes: 457421.5.peg.12 or 457421.5.peg.2143 or 457421.5.peg.88

8. Dihydropyrimidinase (Dihydrothymine), EC 3.5.2.2
   5,6-dihydrothymine + Water → 3-Ureidoisobutyrate + proton  (cytosol)
   Genes: 457421.5.peg.12 or 457421.5.peg.2143 or 457421.5.peg.88

9. DUTP Diphosphatase, EC 3.6.1.-, 3.6.1.23, 3.6.1.9
   dUTP + Water → dUMP + proton + Diphosphate  (cytosol)
   Genes: 457421.5.peg.3717

10. 5-Methylcytosine aminohydrolase
   5-Methylcytosine + Water + proton → Ammonium + Thymine  (cytosol)
   Genes: 457421.5.peg.2505 or 457421.5.peg.4186

11. 5-Nucleotidase (dCMP), EC 3.1.3.5, 3.1.3.89
   dCMP + Water → Deoxycytidine + hydrogenphosphate  (cytosol)
   Genes: 457421.5.peg.2943 or 457421.5.peg.3928

12. Deoxycytidine Deaminase, EC 3.5.4.5
   Deoxycytidine + Water + proton → Deoxyuridine + Ammonium  (cytosol)
   Genes: 457421.5.peg.2084

13. 5-Nucleotidase (CMP), EC 3.1.3.5, 3.1.3.91
   CMP + Water → Cytidine + hydrogenphosphate  (cytosol)
   Genes: 457421.5.peg.2943 or 457421.5.peg.3928

14. 5-Nucleotidase (dTMP), EC 3.1.3.35, 3.1.3.5, 3.1.3.89
   dTMP + Water → hydrogenphosphate + Thymidine  (cytosol)
   Genes: 457421.5.peg.2943 or 457421.5.peg.3928

15. P1,P4-Bis(5-nucleosyl)-tetraphosphate nucleotidohydrolase
   Water + P1,P4-Bis(5-uridyl) tetraphosphate; UppppU ⇌ 2 proton + UMP + UTP  (cytosol)
   Genes: 457421.5.peg.3788

16. 5-Nucleotidase (UMP), EC 3.1.3.5
   Water + UMP → hydrogenphosphate + Uridine  (cytosol)
   Genes: 457421.5.peg.2943 or 457421.5.peg.3928

Subsystem: Pyrimidine catabolism